Novobiocin biosynthesis in Alicycliphilus denitrificans (strain DSM 14773 / CIP 107495 / K601)
Subsystem of Path2Models BMID000000141259, a genome-scale metabolic model of Alicycliphilus denitrificans (strain DSM 14773 / CIP 107495 / K601). It holds 2 reactions and 9 genes.
The model assigns no subsystems; reactions are grouped by the KEGG pathway of their KEGG reaction, so a group may be only a fragment of its pathway. Arrows are two-way because the pipeline did not curate directions.

reaction | equation | compartment | EC | gene rule | PMID
L-tyrosine:2-oxoglutarate aminotransferase | 2-oxoglutarate + L-tyrosine zwitterion <=> 3-(4-hydroxyphenyl)pyruvate + L-glutamate | intracellular | 2.6.1.1, 2.6.1.5, 2.6.1.57, 2.6.1.9 | Alide2_3161 or Alide2_0833 or Alide2_1202 or Alide2_3677 or Alide2_2394 or MetaCyc_GHU6_2423_MONOMER or MetaCyc_GHU6_1186_MONOMER | -
Prephenate:NAD+ oxidoreductase(decarboxylating) | prephenate + NAD(+) <=> NADH(2-) + CO(2) + 3-(4-hydroxyphenyl)pyruvate | intracellular | 1.3.1.12, 1.3.1.43, 1.3.1.52 | Alide2_1978 or MetaCyc_GHU6_2002_MONOMER | -

Genes: Alide2_3161, Alide2_0833, Alide2_1202, Alide2_3677, Alide2_2394, MetaCyc_GHU6_2423_MONOMER, MetaCyc_GHU6_1186_MONOMER, Alide2_1978, MetaCyc_GHU6_2002_MONOMER